One subsystem of AGORA2 Lactobacillus paracasei subsp paracasei Lpp122, a genome-scale metabolic model of Lactobacillus paracasei subsp paracasei Lpp122, version 2.01: 5 reactions and 7 genes.
Reactions are grouped by the subsystem they have in other AGORA2 strains.

1. 4-Hydroxy-L-threonine synthase, EC 4.2.3.1
   H2O + O-Phospho-4-hydroxy-L-threonine => 4-Hydroxy-L-threonine + phosphate  (cytoplasm)
   Genes: LPP122_RS06715 or WP_016383601.1

2. Erythronate 4-phosphate (4per) dehydrogenase, EC 1.1.1.290
   4-Phospho-D-erythronate + NAD+ <=> H+ + NADH + 2-Oxo-3-hydroxy-4-phosphobutanoate  (cytoplasm)
   Genes: 1256218.3.1204_4.peg

3. Pyridoxamine Kinase, EC 2.7.1.35
   ATP + Pyridoxamine => ADP + H+ + Pyridoxamine 5-phosphate  (cytoplasm)
   Genes: LPP122_RS01750 or LPP122_RS06710 or WP_003603058.1

4. Pyridoxal Kinase, EC 2.7.1.35
   ATP + Pyridoxal => ADP + H+ + Pyridoxal 5-phosphate  (cytoplasm)
   Genes: 1256218.3.2499_11.peg

5. Pyridoxine Kinase, EC 2.7.1.35
   ATP + Pyridoxine => ADP + H+ + Pyridoxine 5-phosphate  (cytoplasm)
   Genes: LPP122_RS01750 or LPP122_RS06710 or WP_003603058.1

Subsystem: Vitamin B6 metabolism